Pathway: Vitamin B6 metabolism - Helicobacter pylori UM298
KEGG pathway hem00750
Organism: Helicobacter pylori UM298 (Prokaryotes > Bacteria > Campylobacterota > Helicobacter)
Derived from the reference map by orthology, which does not show that the pathway is active here.
Class: Metabolism > Metabolism of cofactors and vitamins

## Reactions
- O-Phospho-4-hydroxy-L-threonine => 2-Amino-3-oxo-4-phosphonooxybutyrate. O-Phospho-4-hydroxy-L-threonine + NAD+ <=> 2-Amino-3-oxo-4-phosphonooxybutyrate + NADH + H+ (R05681, EC 1.1.1.262). Catalysed by 4-hydroxythreonine-4-phosphate dehydrogenase: pdxA (K748_04315).
- 2-Amino-3-oxo-4-phosphonooxybutyrate => 3-Amino-2-oxopropyl phosphate. 2-Amino-3-oxo-4-phosphonooxybutyrate <=> 3-Amino-2-oxopropyl phosphate + CO2 (R07406, EC 1.1.1.262). Catalysed by 4-hydroxythreonine-4-phosphate dehydrogenase: pdxA.
- 3-Amino-2-oxopropyl phosphate => Pyridoxine phosphate. 3-Amino-2-oxopropyl phosphate + 1-Deoxy-D-xylulose 5-phosphate <=> Pyridoxine phosphate + Orthophosphate + 2 H2O (R05838, EC 2.6.99.2). Catalysed by pyridoxine 5-phosphate synthase: K748_04320.
- O-Phospho-4-hydroxy-L-threonine => 4-Hydroxy-L-threonine. O-Phospho-4-hydroxy-L-threonine + H2O <=> 4-Hydroxy-L-threonine + Orthophosphate (R05086, EC 4.2.3.1). Catalysed by threonine synthase: K748_03545.
